One subsystem of AGORA2 Streptococcus sanguinis SK150, a genome-scale metabolic model of Streptococcus sanguinis SK150, version 2.01: 13 reactions and 22 genes.

1. ATP:erythritol 4-phosphotransferase
   ATP + Erythritol <=> ADP + D-Erythritol 4-phosphate  (cytosol)
   Genes: WP_002909032.1 or HMPREF9383_RS07625

2. Fructose-2, 6-Bisphosphate 2-Phosphatase, EC 3.1.3.46
   beta-D-fructofuranose 2,6-bisphosphate(4-) + H2O => D-Fructose 6-phosphate + phosphate  (cytosol)
   Genes: HMPREF9383_RS05100
   KEGG R02731; MetaNetX MNXR99466

3. Mannose-6-Phosphate Isomerase, EC 5.3.1.8
   D-Mannose 6-phosphate <=> D-Fructose 6-phosphate  (cytosol)
   Genes: WP_032912488.1 or HMPREF9383_RS02955
   KEGG R01819; MetaNetX MNXR101382

4. sorbitol-6-phosphate dehydrogenase, EC 1.1.1.140
   NAD+ + D-Sorbitol 6-phosphate <=> D-Fructose 6-phosphate + H+ + NADH  (cytosol)
   Genes: (WP_002902100.1 or HMPREF9383_RS09460) or (HMPREF9383_RS09460 or WP_002902100.1)
   MetaNetX MNXR84172

5. Fucokinase, EC 2.7.1.52
   ATP + L-fucose => ADP + L-Fucose 1-phosphate + H+  (cytosol)
   Genes: WP_002906648.1 or HMPREF9383_RS04370
   MetaNetX MNXR99595

6. Hexokinase (D-Mannose:ATP), EC 2.7.1.1, 2.7.1.7
   ATP + D-Mannose => ADP + H+ + D-Mannose 6-phosphate  (cytosol)
   Rhea 11031; KEGG R01326; MetaNetX MNXR95795

7. Alpha-galactosidase (EC 3.2.1.22)
   H2O + mannotriose (beta-1,4) <=> D-Galactose + Melibiose  (cytosol)
   Genes: WP_002910609.1 or HMPREF9383_RS03995 or HMPREF9383_RS01220 or WP_002909914.1
   MetaNetX MNXR79744

8. salicylaldehyde:NAD+ oxidoreductase
   H2O + NAD+ + Salicylaldehyde <=> 2 H+ + NADH + Salicylic acid, o-Hydroxybenzoic acid  (cytosol)
   Genes: HMPREF9383_RS04900 or WP_032912451.1

9. xylose isomerase, EC 5.3.1.5
   D-glucose <=> D-Fructose  (cytosol)
   Genes: WP_002902099.1 or HMPREF9383_RS09465
   MetaNetX MNXR93649

10. Hexokinase (D-Fructose:ATP), EC 2.7.1.1, 2.7.1.4
   ATP + D-Fructose => ADP + D-Fructose 6-phosphate + H+  (cytosol)
   KEGG R00867; MetaNetX MNXR100614

11. Ketohexokinase, EC 2.7.1.3
   ATP + D-Fructose => ADP + D-Fructose 1-phosphate + H+  (cytosol)
   Genes: HMPREF9383_RS04145
   Rhea 18148; KEGG R00866; MetaNetX MNXR100936

12. D-Fructose 1-Phosphate D-Glyceraldehyde-3-Phosphate-Lyase, EC 4.1.2.13
   D-Fructose 1-phosphate <=> Dihydroxyacetone phosphate + D-Glyceraldehyde  (cytosol)
   Genes: HMPREF9383_RS08550
   Rhea 30854; KEGG R02568; MetaNetX MNXR99460

13. Triokinase, EC 2.7.1.28
   ATP + D-Glyceraldehyde => ADP + Glyceraldehyde 3-phosphate + H+  (cytosol)
   Genes: HMPREF9383_RS03460 or HMPREF9383_RS07615 or WP_002910055.1
   KEGG R01059; MetaNetX MNXR104940

Genes: WP_002909032.1, HMPREF9383_RS07625, HMPREF9383_RS08550, HMPREF9383_RS05100, WP_002906648.1, HMPREF9383_RS04370, HMPREF9383_RS04145, WP_032912488.1, HMPREF9383_RS02955, WP_002910609.1, HMPREF9383_RS03995, HMPREF9383_RS01220, WP_002909914.1, WP_002902100.1, HMPREF9383_RS09460, HMPREF9383_RS04900, WP_032912451.1, HMPREF9383_RS03460, HMPREF9383_RS07615, WP_002910055.1, WP_002902099.1, HMPREF9383_RS09465

Subsystem: Fructose and mannose metabolism